Generated by homology with MetaCyc database (JunGeng/Microbiota-D3): sucrose degradation III (sucrose invertase)
Organism: Streptococcus mutans UA159
3 reactions and 3 genes.

1. glucokinase;alpha-D-glucopyranose 6-kinase;ATP:D-glucose 6-phosphotransferase;hexokinase, EC 2.7.1.1, 2.7.1.2
   ATP + D-Glucose → ADP + D-glucose-6-phosphate + H+  (system)
   Genes: NP_720979.1
   Rhea 17825; KEGG R01786, R00299

2. phosphohexose isomerase;phosphoglucose isomerase;glucose-6-phosphate isomerase;Glucose-6-phosphate isomerase;glucose 6-phosphate isomerase, EC 5.3.1.9
   D-glucose-6-phosphate ⇌ beta-D-fructofuranose 6-phosphate  (system)
   Genes: NP_720764.1
   Rhea 11819; KEGG R00771

3. fructokinase;ATP:D-fructose 6-phosphotransferase;manno(fructo)kinase, EC 2.7.1.4
   ATP + beta-D-fructofuranose → ADP + beta-D-fructofuranose 6-phosphate + H+  (system)
   Genes: NP_722157.1
   Rhea 16126; KEGG R00760

Genes: NP_720979.1, NP_722157.1, NP_720764.1